Path2Models BMID000000142769: genome-scale metabolic model of Sulfolobus acidocaldarius Ron12/I
Generated automatically from KEGG and MetaCyc with the SuBliMinaL Toolbox for the Path2Models project (PMID 24180668). The file also holds 746 placeholder transport steps without genes, one for each metabolite, which are not listed.

The model has 577 reactions, 1435 metabolites and 416 genes. Metabolites by compartment: intracellular 702, extracellular 700, biomass 33.
The model assigns no subsystems; reactions are grouped by the KEGG pathway of their KEGG reaction, so a group may be only a fragment of its pathway. Arrows are two-way because the pipeline did not curate directions.

Subsystems (reactions, genes):
- Purine metabolism: 46, 60
- Pyrimidine metabolism: 34, 48
- Porphyrin and chlorophyll metabolism: 31, 22
- Glycolysis / Gluconeogenesis: 29, 37
- Phenylalanine, tyrosine and tryptophan biosynthesis: 27, 18
- Pyruvate metabolism: 26, 44
- Arginine and proline metabolism: 26, 23
- Citrate cycle (TCA cycle): 25, 27
- Carbon fixation pathways in prokaryotes: 23, 47
- Cysteine and methionine metabolism: 21, 15
- Aminoacyl-tRNA biosynthesis: 21, 26
- Methane metabolism: 20, 36
- Glycine, serine and threonine metabolism: 20, 23
- Glyoxylate and dicarboxylate metabolism: 20, 25
- Alanine, aspartate and glutamate metabolism: 20, 20
- Valine, leucine and isoleucine biosynthesis: 17, 12
- Carotenoid biosynthesis: 17, 3
- Carbon fixation in photosynthetic organisms: 16, 13
- Pentose phosphate pathway: 16, 13
- Butanoate metabolism: 14, 27
- Reactions with no subsystem: 14, 32
- Lysine biosynthesis: 13, 13
- Terpenoid backbone biosynthesis: 12, 15
- Nicotinate and nicotinamide metabolism: 12, 8
- Amino sugar and nucleotide sugar metabolism: 11, 7
- Propanoate metabolism: 11, 26
- One carbon pool by folate: 11, 9
- Folate biosynthesis: 11, 7
- Fructose and mannose metabolism: 10, 6
- Starch and sucrose metabolism: 10, 10
- Riboflavin metabolism: 10, 8
- Fatty acid biosynthesis: 9, 7
- Ubiquinone and other terpenoid-quinone biosynthesis: 9, 8
- Pantothenate and CoA biosynthesis: 9, 9
- Histidine metabolism: 9, 10
- Valine, leucine and isoleucine degradation: 8, 22
- Sulfur metabolism: 8, 5
- Tyrosine metabolism: 8, 7
- Phenylalanine metabolism: 8, 6
- Glutathione metabolism: 7, 3
- Streptomycin biosynthesis: 7, 10
- Thiamine metabolism: 7, 6
- Fatty acid degradation: 6, 13
- Chlorocyclohexane and chlorobenzene degradation: 6, 1
- Inositol phosphate metabolism: 5, 4
- Nitrogen metabolism: 5, 5
- C5-Branched dibasic acid metabolism: 5, 8
- Selenocompound metabolism: 5, 8
- Biotin metabolism: 5, 7
- Lysine degradation: 4, 10
- Benzoate degradation: 4, 10
- beta-Alanine metabolism: 4, 4
- Tropane, piperidine and pyridine alkaloid biosynthesis: 4, 4
- Polyketide sugar unit biosynthesis: 4, 6
- Glycerophospholipid metabolism: 4, 5
- Aminobenzoate degradation: 4, 4
- Lipoic acid metabolism: 4, 4
- Galactose metabolism: 3, 3
- Biosynthesis of unsaturated fatty acids: 3, 7
- Tryptophan metabolism: 3, 9
- Taurine and hypotaurine metabolism: 3, 4
- D-Glutamine and D-glutamate metabolism: 3, 5
- Cyanoamino acid metabolism: 3, 3
- Isoquinoline alkaloid biosynthesis: 3, 4
- N-Glycan biosynthesis: 3, 3
- Fatty acid elongation: 2, 9
- Synthesis and degradation of ketone bodies: 2, 8
- Novobiocin biosynthesis: 2, 4
- Fluorobenzoate degradation: 2, 1
- Toluene degradation: 2, 1
- Chloroalkane and chloroalkene degradation: 2, 2
- Naphthalene degradation: 2, 2
- Vitamin B6 metabolism: 2, 4
- Retinol metabolism: 2, 2
- Glycerolipid metabolism: 2, 1
- Pentose and glucuronate interconversions: 1, 1
- Benzoxazinoid biosynthesis: 1, 1
- Biosynthesis of vancomycin group antibiotics: 1, 1
- Nitrotoluene degradation: 1, 7
- Ether lipid metabolism: 1, 1
- Arachidonic acid metabolism: 1, 1
- Various types of N-glycan biosynthesis: 1, 1
- Penicillin and cephalosporin biosynthesis: 1, 1
- Biosynthesis of ansamycins: 1, 2
- Styrene degradation: 1, 2

Biomass reaction BIOMASS_REACTION: glycine + L-tyrosine zwitterion + L-aspartate(1-) + L-lysinium(1+) + L-threonine zwitterion + L-isoleucine zwitterion + L-leucine zwitterion + L-valine zwitterion + L-argininium(1+) + L-asparagine zwitterion + glutamate(1-) + L-glutamine zwitterion + L-proline + L-histidine zwitterion + L-alanine zwitterion + L-serine + L-cysteine zwitterion + L-methionine zwitterion + L-phenylalanine + L-tryptophan zwitterion + AMP + GMP(3-) + CMP + UMP(2-) + dAMP + dGMP(2-) + dCMP(2-) + dTMP + glycogen + ATP => ADP + phosphate + biomass